Drug metabolism - cytochrome P450 in Gardnerella vaginalis
Subsystem of 2702.458 (emmamglass/bacterialvaginosis_interactions), a genome-scale metabolic model of Gardnerella vaginalis. It holds 4 reactions and 2 genes.
The model file names no subsystems; reactions are grouped by the subsystem or pathway that their identifiers have in BiGG, VMH, KEGG or MetaCyc, so a group may be only a fragment of its pathway.
Identifiers like abs:AZOBR_p1130155 are KEGG genes, often of other species, which seem to stand in for this genome's matching genes.

reaction | equation | compartment | EC | gene rule | PMID
rxn11808_c: 4-Glutathionyl Cyclophosphamide Hydrolase | Aldophosphamide + GSH <=> 4-Glutathionyl cyclophosphamide + H2O | cytosol | 2.5.1.18 | abs:AZOBR_p1130155 | -
rxn11834_c: 2-phenyl-1,3-propanediol monocarbamate:NAD+ oxidoreductase | 2-Phenyl-1,3-propanediol monocarbamate + NAD <=> 3-Carbamoyl-2-phenylpropionaldehyde + NADH + H+ | cytosol | 1.1.1.1 | gvg:HMPREF0421_20841 | -
rxn11838_c: 4-hydroxy-5-phenyltetrahydro-1,3-oxazin-2-one:NAD+ oxidoreductase | 4-Hydroxy-5-phenyltetrahydro-1,3-oxazin-2-one + NAD => 5-Phenyl-1,3-oxazinane-2,4-dione + NADH + H+ | cytosol | 1.1.1.1 | gvg:HMPREF0421_20841 | -
rxn11809_c: alcophosphamide:NAD+ oxidoreductase | NADH + H+ + Aldophosphamide <=> Alcophosphamide + NAD | cytosol | 1.1.1.1 | gvg:HMPREF0421_20841 | -